Path2Models BMID000000142368: Glycolysis / Gluconeogenesis
Organism: Streptococcus dysgalactiae subsp. equisimilis RE378
40 reactions and 32 genes.
The model assigns no subsystems; reactions are grouped by the KEGG pathway of their KEGG reaction, so a group may be only a fragment of its pathway. Arrows are two-way because the pipeline did not curate directions.

1. D-fructose-1,6-bisphosphate D-glyceraldehyde-3-phosphate-lyase (glycerone-phosphate-forming) (MNXR2184_i), EC 4.1.2.13
   D-fructofuranose 1,6-bisphosphate(4-) ⇌ D-glyceraldehyde 3-phosphate + glycerone phosphate  (intracellular)
   Genes: GGS_0295 or GGS_0324
   KEGG R01068, R01070

2. D-glyceraldehyde-3-phosphate:NAD+ oxidoreductase (phosphorylating) (MNXR2549_i), EC 1.2.1.12, 1.2.1.13, 1.2.1.59
   H(+) + NADH(2-) + 3-phosphonato-D-glyceroyl phosphate(4-) ⇌ D-glyceraldehyde 3-phosphate + NAD(+) + phosphate  (intracellular)
   Genes: GGS_1761
   KEGG R01061

3. D-glyceraldehyde-3-phosphate aldose-ketose-isomerase (MNXR5115_i), EC 5.3.1.1
   glycerone phosphate ⇌ D-glyceraldehyde 3-phosphate  (intracellular)
   Genes: GGS_0296 or GGS_0606
   KEGG R01015

4. D-glyceraldehyde-3-phosphate:NADP+ oxidoreductase (phosphorylating) (MNXR2550_i), EC 1.2.1.13, 1.2.1.59
   H(+) + 3-phosphonato-D-glyceroyl phosphate(4-) + NADPH ⇌ NADP(+) + D-glyceraldehyde 3-phosphate + phosphate  (intracellular)
   Genes: GGS_1761
   KEGG R01063

5. Ethanol:NADP+ oxidoreductase (MNXR649_i), EC 1.1.1.1, 1.1.1.184, 1.1.1.191, 1.1.1.2, 1.1.1.21, 1.1.1.215, 1.1.1.263, 1.1.1.265, 1.1.1.283, 1.1.1.71, 1.1.1.72, 1.1.1.79, 1.1.1.91
   H(+) + NADPH + acetaldehyde ⇌ ethanol + NADP(+)  (intracellular)
   Genes: GGS_0059 or GGS_0060
   KEGG R00746

6. ethanol:NAD+ oxidoreductase (MNXR648_i), EC 1.1.1.1, 1.1.1.6, 1.1.1.71, 1.1.1.78
   H(+) + NADH(2-) + acetaldehyde ⇌ ethanol + NAD(+)  (intracellular)
   Genes: GGS_0059 or GGS_0060
   KEGG R00754

7. ethanol:cytochrome c oxidoreductase (MNXR59803_i), EC 1.1.2.8
   2 H(+) + 2 ferrocytochrome c + acetaldehyde ⇌ 2 ferricytochrome c + ethanol  (intracellular)
   Genes: GGS_0059 or GGS_0060
   KEGG R05198

8. ethanol:cytochrome c oxidoreductase (MNXR61040_i), EC 1.1.2.7
   2 H(+) + 2 a reduced cytochrome cL + acetaldehyde ⇌ ethanol + 2 Cytochrome cL  (intracellular)
   Genes: GGS_0059 or GGS_0060
   KEGG R09127

9. (S)-Lactate:NAD+ oxidoreductase (MNXR3215_i), EC 1.1.1.27
   H(+) + NADH(2-) + pyruvate ⇌ (S)-lactate + NAD(+)  (intracellular)
   Genes: GGS_0887
   KEGG R00703

10. enzyme N6-(dihydrolipoyl)lysine:NAD+ oxidoreductase (MNXR60456_i), EC 1.8.1.4
   H(+) + NADH(2-) + Enzyme N6-(lipoyl)lysine ⇌ dihydrolipoylprotein + NAD(+)  (intracellular)
   Genes: GGS_1130 or GGS_1131 or GGS_1132 or GGS_1133
   KEGG R07618

11. acetyl-CoA:enzyme N6-(dihydrolipoyl)lysine S-acetyltransferase (MNXR15075_i), EC 2.3.1.12
   dihydrolipoylprotein + acetyl-CoA(4-) ⇌ CoA + [Dihydrolipoyllysine-residue acetyltransferase] S-acetyldihydrolipoyllysine  (intracellular)
   Genes: GGS_1131 or GGS_1130 or GGS_1132 or GGS_1133
   KEGG R02569

12. R03270 (MNXR59470_i), EC 1.2.4.1
   H(+) + [Dihydrolipoyllysine-residue acetyltransferase] S-acetyldihydrolipoyllysine + Thiamine diphosphate ⇌ 2-Hydroxyethyl-ThPP + Enzyme N6-(lipoyl)lysine  (intracellular)
   Genes: GGS_1132 or GGS_1133 or GGS_1130 or GGS_1131
   KEGG R03270

13. pyruvate:thiamin diphosphate acetaldehydetransferase (decarboxylating) (MNXR59103_i), EC 1.2.4.1, 2.2.1.6, 4.1.1.1
   H(+) + H(+) + pyruvate + Thiamine diphosphate ⇌ CO(2) + 2-Hydroxyethyl-ThPP  (intracellular)
   Genes: GGS_1132 or GGS_1133 or GGS_1130 or GGS_1131
   KEGG R00014

14. pyruvate:ferredoxin 2-oxidoreductase (CoA-acetylating) (MNXR56605_i), EC 1.2.7.-, 1.2.7.1
   H(+) + CO(2) + reduced ferredoxin + acetyl-CoA(4-) ⇌ CoA + oxidized ferredoxin + pyruvate  (intracellular)
   Genes: GGS_0175 or GGS_1130 or GGS_1131 or GGS_1132 or GGS_1133 or GGS_1714 or GGS_1829 or GGS_1817
   KEGG R01196

15. ATP:pyruvate 2-O-phosphotransferase (MNXR4545_i), EC 2.7.1.40
   pyruvate + ATP ⇌ H(+) + ADP + phosphoenolpyruvate  (intracellular)
   Genes: GGS_1048 or GGS_1111
   KEGG R00200

16. 2-phospho-D-glycerate hydro-lyase (phosphoenolpyruvate-forming) (MNXR1898_i), EC 4.2.1.11
   H2O + phosphoenolpyruvate ⇌ 2-phospho-D-glycerate  (intracellular)
   Genes: GGS_0678
   KEGG R00658

17. 2-Phospho-D-glycerate 2,3-phosphomutase (MNXR4195_i), EC 5.4.2.1, 5.4.2.4
   3-phospho-D-glycerate ⇌ 2-phospho-D-glycerate  (intracellular)
   Genes: GGS_0196 or GGS_0585 or GGS_1340 or GGS_1650
   KEGG R01518

18. ATP:oxaloacetate carboxy-lyase (transphosphorylating;phosphoenolpyruvate-forming) (MNXR4383_i), EC 4.1.1.49
   CO(2) + ADP + phosphoenolpyruvate ⇌ ATP + oxaloacetate  (intracellular)
   Genes: GGS_0597
   KEGG R00341

19. GTP:oxaloacetate carboxy-lyase (adding GTP;phosphoenolpyruvate-forming) (MNXR55831_i), EC 4.1.1.32
   H(+) + oxaloacetate + GTP ⇌ CO(2) + GDP(2-) + phosphoenolpyruvate  (intracellular)
   Genes: GGS_0597
   KEGG R00431

20. ITP:oxaloacetate carboxy-lyase (adding ITP; phosphoenolpyruvate-forming) (MNXR57656_i), EC 4.1.1.32, 4.1.1.49
   H(+) + CO(2) + phosphoenolpyruvate + IDP ⇌ ITP(3-) + oxaloacetate  (intracellular)
   Genes: GGS_0597
   KEGG R00726

21. D-Fructose-1,6-bisphosphate 1-phosphohydrolase (MNXR39683_i), EC 3.1.3.11
   H2O + D-fructofuranose 1,6-bisphosphate(4-) ⇌ beta-D-fructofuranose 6-phosphate(2-) + phosphate  (intracellular)
   Genes: GGS_0637
   KEGG R00762, R04780

22. alpha-D-Glucose 6-phosphate ketol-isomerase (MNXR35757_i), EC 5.3.1.9
   beta-D-fructofuranose 6-phosphate(2-) ⇌ alpha-D-glucose 6-phosphate(2-)  (intracellular)
   Genes: GGS_1814
   KEGG R02740

23. Protein-N(pai)-phosphohistidine:sugar N(pai)-phosphotransferase (MNXR15133_i), EC 2.7.1.69
   2 H(+) + alpha-D-glucose 6-phosphate(2-) + Protein histidine ⇌ D-glucopyranose + Protein N(pi)-phospho-L-histidine  (intracellular)
   Genes: GGS_0205
   KEGG R02738

24. Protein-N(pai)-phosphohistidine:sugar N(pai)-phosphotransferase (MNXR15929_i), EC 2.7.1.69
   2 H(+) + arbutin 6-phosphate + Protein histidine ⇌ hydroquinone O-beta-D-glucopyranoside + Protein N(pi)-phospho-L-histidine  (intracellular)
   Genes: GGS_0205
   KEGG R05132

25. Protein-N(pai)-phosphohistidine:sugar N(pai)-phosphotransferase (MNXR59641_i), EC 2.7.1.69
   2 H(+) + salicin-6-phosphate + Protein histidine ⇌ salicin + Protein N(pi)-phospho-L-histidine  (intracellular)
   Genes: GGS_0205
   KEGG R04394

26. alpha-D-Glucose 1-phosphate 1,6-phosphomutase (MNXR34277_i), EC 5.4.2.10, 5.4.2.2, 5.4.2.5, 5.4.2.6, 5.4.2.8
   alpha-D-glucose 6-phosphate(2-) ⇌ alpha-D-glucose 1-phosphate(2-)  (intracellular)
   Genes: GGS_1002
   KEGG R00959

27. alpha-D-Glucose 6-phosphate ketol-isomerase (MNXR6501_i), EC 5.1.3.15, 5.3.1.9
   alpha-D-glucose 6-phosphate(2-) ⇌ beta-D-glucose 6-phosphate(2-)  (intracellular)
   Genes: GGS_1814
   KEGG R02739

28. D-glucose-6-phosphate aldose-ketose-isomerase (MNXR31472_i), EC 5.3.1.9
   beta-D-fructofuranose 6-phosphate(2-) ⇌ beta-D-glucose 6-phosphate(2-)  (intracellular)
   Genes: GGS_1814
   KEGG R00771, R03321

29. ATP:beta-D-glucose 6-phosphotransferase (MNXR5673_i), EC 2.7.1.1, 2.7.1.2
   H(+) + beta-D-glucose 6-phosphate(2-) + ADP ⇌ beta-D-glucose + ATP  (intracellular)
   Genes: GGS_1382
   KEGG R01600

30. Polyphosphate:D-glucose 6-phosphotransferase (MNXR14975_i), EC 2.7.1.63
   beta-D-glucose + an oligophosphate ⇌ an oligophosphate + beta-D-glucose 6-phosphate(2-)  (intracellular)
   Genes: GGS_1382
   KEGG R02187

31. Polyphosphate:D-glucose 6-phosphotransferase (MNXR14977_i), EC 2.7.1.63
   an oligophosphate + alpha-D-glucose ⇌ an oligophosphate + alpha-D-glucose 6-phosphate(2-)  (intracellular)
   Genes: GGS_1382
   KEGG R02189

32. ATP:alpha-D-glucose 6-phosphotransferase (MNXR14890_i), EC 2.7.1.1, 2.7.1.2
   H(+) + alpha-D-glucose 6-phosphate(2-) + ADP ⇌ ATP + alpha-D-glucose  (intracellular)
   Genes: GGS_1382
   KEGG R01786

33. alpha-D-Glucose 6-phosphate phosphohydrolase (MNXR14892_i), EC 3.1.3.9
   H2O + alpha-D-glucose 6-phosphate(2-) ⇌ phosphate + alpha-D-glucose  (intracellular)
   Genes: GGS_1382
   KEGG R01788

34. ADP:D-glucose 6-phosphotransferase (MNXR18584_i), EC 2.7.1.147
   H(+) + AMP + alpha-D-glucose 6-phosphate(2-) ⇌ ADP + alpha-D-glucose  (intracellular)
   Genes: GGS_1382
   KEGG R09085

35. Arbutin 6-phosphate glucohydrolase (MNXR15930_i), EC 3.2.1.86
   H2O + arbutin 6-phosphate ⇌ hydroquinone + beta-D-glucose 6-phosphate(2-)  (intracellular)
   Genes: GGS_0557 or GGS_1200
   KEGG R05133

36. Salicin 6-phosphate glucohydrolase (MNXR54928_i), EC 3.2.1.86
   H2O + salicin-6-phosphate ⇌ salicyl alcohol + beta-D-glucose 6-phosphate(2-)  (intracellular)
   Genes: GGS_0557 or GGS_1200
   KEGG R05134

37. ADP:D-glucose 6-phosphotransferase (MNXR18585_i), EC 2.7.1.147
   H(+) + AMP + beta-D-glucose 6-phosphate(2-) ⇌ beta-D-glucose + ADP  (intracellular)
   Genes: GGS_1382
   KEGG R09086

38. ATP:D-fructose-6-phosphate 1-phosphotransferase (MNXR39694_i), EC 2.7.1.11
   H(+) + D-fructofuranose 1,6-bisphosphate(4-) + ADP ⇌ ATP + beta-D-fructofuranose 6-phosphate(2-)  (intracellular)
   Genes: GGS_0637
   KEGG R00756, R04779

39. ADP:D-fructose-6-phosphate 1-phosphotransferase (MNXR39702_i), EC 2.7.1.146
   H(+) + AMP + D-fructofuranose 1,6-bisphosphate(4-) ⇌ ADP + beta-D-fructofuranose 6-phosphate(2-)  (intracellular)
   Genes: GGS_0637
   KEGG R05805, R09084

40. ATP:3-phospho-D-glycerate 1-phosphotransferase (MNXR4189_i), EC 2.7.2.3
   3-phosphonato-D-glyceroyl phosphate(4-) + ADP ⇌ 3-phospho-D-glycerate + ATP  (intracellular)
   Genes: GGS_1759
   KEGG R01512